SRR9206145.asm1 (Gibbons-Lab/2021_microbiome_course_data): Carbohydrate Metabolism
Organism: an organism or community that the file does not name
8 reactions and 5 genes.
The model file names no subsystems; reactions are grouped by the subsystem or pathway that their identifiers have in BiGG, VMH, KEGG or MetaCyc, so a group may be only a fragment of its pathway.

1. Acetate CoA ligase AMP-forming
   Acetate + ATP => Acetyl adenylate + Diphosphate  (cytosol)
   Genes: k141_15_201

2. Acetyl adenylate CoA ligase AMP-forming
   Acetyl adenylate + CoA <=> Acetyl-CoA + AMP  (cytosol)
   Genes: k141_15_201

3. Alpha-D-Glucose 1-epimerase
   D-Glucose <=> Beta-D-Glucose  (cytosol)

4. ATP D-glucose 6-phosphotransferase
   ATP + Beta-D-Glucose => ADP + Beta D glucose 6 phosphate + H+  (cytosol)
   Genes: k141_83_7

5. Gluconokinase
   ATP + D-Gluconate => 6-Phospho-D-gluconate + ADP + H+  (cytosol)
   Genes: k141_87_26

6. Aldose 1-epimerase, EC 5.1.3.3
   Alpha D-glucose <=> D-Glucose  (cytosol)
   Genes: k141_169_27
   MetaNetX MNXR137960

7. Hexokinase (D-glucose:ATP)
   ATP + D-Glucose => ADP + D-Glucose 6-phosphate + H+  (cytosol)
   Genes: k141_83_7

8. Ribokinase reversible
   ATP + D-Ribose => ADP + Alpha-D-Ribose 5-phosphate + H+  (cytosol)
   Genes: k141_217_44

Genes: k141_15_201, k141_83_7, k141_87_26, k141_169_27, k141_217_44